One subsystem of Path2Models BMID000000141250, a genome-scale metabolic model of Mycobacterium sp. (strain JLS): 1 reaction and 1 gene.
The model assigns no subsystems; reactions are grouped by the KEGG pathway of their KEGG reaction, so a group may be only a fragment of its pathway. Arrows are two-way because the pipeline did not curate directions.

- tryptaminium + (-)-secologanin <-> 3alpha(S)-strictosidinium(1+) + H2O in the intracellular. 3-alpha(S)-Strictosidine tryptamine-lyase (EC 4.3.3.2), encoded by MetaCyc_GHV3_1250_MONOMER.

Subsystem: Indole alkaloid biosynthesis